Pichia pastoris genome-scale metabolic model (pkocabas80/iPichia2): Sterol Metabolism
Organism: Komagataella pastoris
53 reactions and 15 genes.

reaction | equation | compartment | EC | gene rule | PMID
episterol ester hydrolase, yeast-specific (extracellular) | H2O + episterol ester, yeast-specific → h+ + average fatty acid + episterol | extracellular space | - | PAS_chr2-1_0409 | -
ergosterol ester hydrolase, yeast-specific (extracellular) | H2O + ergosterol ester, yeast-specific → h+ + average fatty acid + ergosterol | extracellular space | - | PAS_chr2-1_0409 | -
fecosterol ester hydrolase, yeast-specific (extracellular | H2O + fecosterol ester, yeast-specific → h+ + average fatty acid + fecosterol | extracellular space | - | PAS_chr2-1_0409 | -
lanosterol ester hydrolase, yeast-specific (extracellular) | H2O + lanosterol ester, yeast-specific → h+ + average fatty acid + lanosterol | extracellular space | - | PAS_chr2-1_0409 | -
zymosterol ester hydrolase, yeast-specific (extracellular) | H2O + zymosterol ester, yeast-specific → h+ + average fatty acid + zymosterol | extracellular space | - | PAS_chr2-1_0409 | -
Hydroxymethylglutaryl CoA synthase, mitochondrial | h+ + CoA + hydroxymethylglutaryl-coa ⇌ H2O + acetyl-coa + acetoacetyl-coa | mitochondria | 4.1.3.5 | PAS_chr2-1_0191 | -
mevalonate kinase (ctp) | CTP + (r)-mevalonate → h+ + CDP + (r)-5-phosphomevalonate | cytosol | 2.7.1.36 | PAS_chr1-3_0187 | -
phosphomevalonate kinase | ATP + (r)-5-phosphomevalonate → ADP + (r)-5-diphosphomevalonate | cytosol | 2.7.4.2 | - | -
diphosphomevalonate decarboxylase | ATP + (r)-5-diphosphomevalonate → phosphate + CO2 + ADP + isopentenyl diphosphate | cytosol | 4.1.1.33 | PAS_chr1-4_0003 | -
Farnesyl diphosphate:Isopentenyl diphosphate farnesyl cistransferase | 13 isopentenyl diphosphate + farnesyl diphosphate → 13 diphosphate + dehydrodolichol diphosphate | cytosol | 2.5.1.31, 2.5.1.- | PAS_chr1-1_0424 | -
Dehydrodolichol-PP phosphatase | H2O + dehydrodolichol diphosphate → diphosphate + dehydrodolichol | cytosol | - | - | -
Dehydrodolichol saturase | h+ + NADPH + dehydrodolichol ⇌ NADP+ + Dolichol C15H28O | cytosol | - | - | -
Coq1 | 2 isopentenyl diphosphate + geranylgeranyl diphosphate → 2 diphosphate + all-trans-hexaprenyl diphosphate | cytosol | 2.5.1.82 | PAS_chr4_0819 | -
dimethylallyltranstransferase | isopentenyl diphosphate + dimethylallyl diphosphate → diphosphate + geranyl diphosphate | cytosol | 2.5.1.1 | PAS_chr3_1007 | -
geranyltranstransferase | isopentenyl diphosphate + geranyl diphosphate → diphosphate + farnesyl diphosphate | cytosol | 2.5.1.10 | PAS_chr3_1007 | -
farnesyltranstransferase | isopentenyl diphosphate + farnesyl diphosphate → diphosphate + geranylgeranyl diphosphate | cytosol | 2.5.1.29 | PAS_chr3_1007 | -
Squalene synthase | h+ + NADPH + 2 farnesyl diphosphate → 2 diphosphate + NADP+ + squalene | cytosol | 2.5.1.21 | PAS_chr3_0317 | -
isopentenyl-diphosphate D-isomerase | isopentenyl diphosphate ⇌ dimethylallyl diphosphate | cytosol | 5.3.3.2 | PAS_chr1-4_0429 | -
mevalonate kinase (gtp) | GTP + (r)-mevalonate → h+ + GDP + (r)-5-phosphomevalonate | cytosol | 2.7.1.36 | PAS_chr1-3_0187 | -
mevalonate kinase (utp) | UTP + (r)-mevalonate → h+ + UDP + (r)-5-phosphomevalonate | cytosol | 2.7.1.36 | PAS_chr1-3_0187 | -
C-s24 sterol reductase, endoplamic reticular | h+ + NADPH + ergosta-5,7,22,24,(28)-tetraen-3beta-ol → NADP+ + ergosterol | endoplasmic Reticulum | 1.3.1.71 | PAS_chr4_0063 | -
Hydroxymethylglutaryl CoA reductase | 2 NADP+ + CoA + (r)-mevalonate ⇌ 2 h+ + 2 NADPH + hydroxymethylglutaryl-coa | cytosol | 1.1.1.34 | - | -
Hydroxymethylglutaryl CoA synthase | h+ + CoA + hydroxymethylglutaryl-coa ⇌ H2O + acetyl-coa + acetoacetyl-coa | cytosol | 2.3.3.10 | PAS_chr2-1_0191 | -
lanosterol synthase | (s)-2,3-epoxysqualene → lanosterol | cytosol | 5.4.99.7 | PAS_chr2-1_0391 | -
cytochrome P450 lanosterol 14-alpha-demethylase (NAD) | 2 h+ + 3 oxygen + 3 NADH + lanosterol → 4 H2O + 3 nad+ + formate + 4,4-dimethylcholesta-8,14,24-trienol | cytosol | - | - | -
C-14 sterol reductase | h+ + NADPH + 4,4-dimethylcholesta-8,14,24-trienol → NADP+ + 4,4-dimethylzymosterol | cytosol | - | - | -
C-4 sterol methyl oxidase (4,4-dimethylzymosterol) | 2 h+ + 3 oxygen + 3 NADPH + 4,4-dimethylzymosterol → 4 H2O + 3 NADP+ + 4alpha-methylzymosterol-4-carboxylate | cytosol | - | - | -
C-3 sterol dehydrogenase (4-methylzymosterol) | nad+ + 4alpha-methylzymosterol-4-carboxylate → CO2 + NADH + 4-methylzymosterol intermediate 2 | cytosol | 5.3.3.1 | - | -
C-3 sterol keto reductase (4-methylzymosterol) | h+ + NADPH + 4-methylzymosterol intermediate 2 → NADP+ + 4-methylzymosterol | cytosol | 1.1.1.270 | PAS_chr2-1_0628 | -
C-4 sterol methyl oxidase (4-methylzymosterol) | 2 h+ + 3 oxygen + 3 NADPH + 4-methylzymosterol → 4 H2O + 3 NADP+ + zymosterol intermediate 1 (4alpha-carboxy-5alpha-cholesta-8,24-dien-3beta-ol) | cytosol | - | - | -
C-3 sterol dehydrogenase (zymosterol) | nad+ + zymosterol intermediate 1 (4alpha-carboxy-5alpha-cholesta-8,24-dien-3beta-ol) → CO2 + NADH + zymosterol intermediate 2 | cytosol | 5.3.3.1 | - | -
C-3 sterol keto reductase (zymosterol) | h+ + NADPH + zymosterol intermediate 2 → NADP+ + zymosterol | cytosol | - | - | -
S-adenosyl-methionine delta-24-sterol-c-methyltransferase | s-adenosyl-l-methionine + zymosterol → h+ + s-adenosyl-l-homocysteine + fecosterol | cytosol | 2.1.1.41 | - | -
C-8 sterol isomerase | fecosterol → episterol | cytosol | - | - | -
C-5 sterol desaturase | h+ + oxygen + NADPH + episterol → 2 H2O + NADP+ + ergosta-5,7,24(28)-trienol | cytosol | 1.3.3.- | - | -
C-22 sterol desaturase (NAD) | h+ + oxygen + NADH + ergosta-5,7,24(28)-trienol → 2 H2O + nad+ + ergosta-5,7,22,24,(28)-tetraen-3beta-ol | cytosol | - | PAS_chr3_0507 | -
C-22 sterol desaturase (NADP) | h+ + oxygen + NADPH + ergosta-5,7,24(28)-trienol → 2 H2O + NADP+ + ergosta-5,7,22,24,(28)-tetraen-3beta-ol | cytosol | 1.14.19.41 | PAS_chr3_0507 | -
Acyl-CoA:episterol acyltransferase, yeast-specific | average acyl-coa + episterol → CoA + episterol ester, yeast-specific | cytosol | 2.3.1.26 | - | -
episterol ester hydrolase, yeast-specific | H2O + episterol ester, yeast-specific → h+ + average fatty acid + episterol | cytosol | 3.1.1.13 | - | -
Acyl-CoA:fecosterol acyltransferase, yeast-specific | average acyl-coa + fecosterol → CoA + fecosterol ester, yeast-specific | cytosol | 2.3.1.26 | - | -
fecosterol ester hydrolase, yeast-specific | H2O + fecosterol ester, yeast-specific → h+ + average fatty acid + fecosterol | cytosol | 3.1.1.13 | - | -
Acyl-CoA:zymosterol acyltransferase, yeast-specific | average acyl-coa + zymosterol → CoA + zymosterol ester, yeast-specific | cytosol | 2.3.1.26 | - | -
zymosterol ester hydrolase, yeast-specific | H2O + zymosterol ester, yeast-specific → h+ + average fatty acid + zymosterol | cytosol | 3.1.1.13 | - | -
lanosterol delta24-reductase | h+ + NADPH + lanosterol ⇌ NADP+ + 24,25-dihydrolanosterol | cytosol | 1.3.1.72 | - | -
cytochrome P450 lanosterol 14-alpha-demethylase (NADP) | 2 h+ + 3 oxygen + 3 NADPH + lanosterol → 4 H2O + 3 NADP+ + formate + 4,4-dimethylcholesta-8,14,24-trienol | cytosol | 1.14.13.70 | - | -
Acyl-CoA:lanosterol acyltransferase, yeast-specific | average acyl-coa + lanosterol → CoA + lanosterol ester, yeast-specific | cytosol | 2.3.1.26 | - | -
lanosterol ester hydrolase, yeast-specific | H2O + lanosterol ester, yeast-specific → h+ + average fatty acid + lanosterol | cytosol | 3.1.1.13 | - | -
mevalonate kinase (atp) | ATP + (r)-mevalonate → h+ + ADP + (r)-5-phosphomevalonate | cytosol | 2.7.1.36 | PAS_chr1-3_0187 | -
Squalene epoxidase, endoplasmic reticular (NAD) | h+ + oxygen + squalene + NADH → H2O + (s)-2,3-epoxysqualene + nad+ | endoplasmic Reticulum | 1.14.14.17 | - | -
Squalene epoxidase, endoplasmic reticular (NADP) | h+ + oxygen + squalene + NADPH → H2O + (s)-2,3-epoxysqualene + NADP+ | endoplasmic Reticulum | 1.14.14.17 | PAS_chr3_0124 | -
Acyl-CoA:ergosterol acyltransferase, yeast-specific | average acyl-coa + ergosterol → CoA + ergosterol ester, yeast-specific | cytosol | 2.3.1.26 | - | -
ergosterol ester hydrolase, yeast-specific | H2O + ergosterol ester, yeast-specific → h+ + average fatty acid + ergosterol | cytosol | 3.1.1.13 | - | -
UDP-glucose:ergosterol glucosyltransferase | udp-glucose + ergosterol → h+ + UDP + ergosterol 3-beta-d-glucoside | cytosol | 2.4.1.173 | PAS_chr4_0167 | -

Genes: PAS_chr2-1_0409, PAS_chr2-1_0191, PAS_chr1-3_0187, PAS_chr3_0507, PAS_chr1-1_0424, PAS_chr4_0819, PAS_chr4_0063, PAS_chr2-1_0628, PAS_chr3_1007, PAS_chr1-4_0003, PAS_chr1-4_0429, PAS_chr2-1_0391, PAS_chr3_0124, PAS_chr3_0317, PAS_chr4_0167